Starch and sucrose metabolism in Bacillus wiedmannii BAG5X2 1
Subsystem of AGORA2 Bacillus wiedmannii BAG5X2 1, a genome-scale metabolic model of Bacillus wiedmannii BAG5X2 1, version 2.01. It holds 23 reactions and 10 genes.

1. Alpha-Amylase, Extracellular (Strch1 -> Strch2) (AMY1e)
   8 H2O + starch, structure 1 (1,6-{7[1,4-Glc], 4[1,4-Glc]}) → 8 D-glucose + starch, structure 2 (1,6-{2[1,4-Glc], [1,4-Glc]})  (extracellular space)

2. Oligo-1, 6-Glucosidase (Strch2 ->Strch3), Extracellular (O16G2e)
   H2O + starch, structure 2 (1,6-{2[1,4-Glc], [1,4-Glc]}) → D-glucose + Maltose  (extracellular space)

3. Alpha-Amylase, Extracellular (Glygn2 -> Glygn4) (AMY2e)
   glycogen, structure 2 (glycogenin-1,6-{7[1,4-Glc], 4[1,4-Glc]}) + 8 H2O → 8 D-glucose + glycogen, structure 4 (glycogenin-1,6-{2[1,4-Glc], [1,4-Glc]})  (extracellular space)

4. Oligo-1, 6-Glucosidase (Glygn4 -> Glygn5), Extracellular (O16G1e)
   glycogen, structure 4 (glycogenin-1,6-{2[1,4-Glc], [1,4-Glc]}) + H2O → D-glucose + glycogen, structure 5 (glycogenin-2[1,4-Glc])  (extracellular space)

5. Glucoamylase, Extracellular (Glygn5 -> Malt) (GAMYe)
   glycogen, structure 5 (glycogenin-2[1,4-Glc]) + H2O → Tyr-194 of apo-glycogenin protein (primer for glycogen synthesis) + Maltose  (extracellular space)

6. 1,4-beta-D-Glucan glucohydrolase (BGLA), EC 3.2.1.21
   cellobiose + H2O → 2 D-glucose  (cytosol)
   Genes: Bacillus_wiedmannii_BAG5X2_1__.RAST.CDS.4292 or Bacillus_wiedmannii_BAG5X2_1__.RAST.CDS.1223

7. beta-glucosidase (methyl-alpha-D-glucoside) (MADGBG), EC 3.2.1.21
   H2O + alpha-Methyl-D-glucoside ⇌ D-glucose + methanol  (cytosol)
   Genes: Bacillus_wiedmannii_BAG5X2_1__.RAST.CDS.4292 or Bacillus_wiedmannii_BAG5X2_1__.RAST.CDS.1223

8. beta-glucosidase (MBDGBG), EC 3.2.1.21
   H2O + beta-Methylglucoside ⇌ D-glucose + methanol  (cytosol)
   Genes: Bacillus_wiedmannii_BAG5X2_1__.RAST.CDS.1223 or Bacillus_wiedmannii_BAG5X2_1__.RAST.CDS.4292

9. Maltodextrin glucosidase (dextrin) (DEXTRINASE), EC 3.2.1.20
   Dextrin + 5 H2O → 6 D-glucose  (cytosol)
   Genes: Bacillus_wiedmannii_BAG5X2_1__.RAST.CDS.960

10. glycogen synthase (ADPGlc) (GLCS1), EC 2.4.1.21
   ADP alpha-D-glucoside(2-) → ADP + Glycogen + H+  (cytosol)
   Genes: Bacillus_wiedmannii_BAG5X2_1__.RAST.CDS.9

11. glycogen phosphorylase (GLCP)
   Glycogen + phosphate → D-Glucose 1-phosphate  (cytosol)
   Genes: Bacillus_wiedmannii_BAG5X2_1__.RAST.CDS.10

12. Glucose-1-phosphate cytidylyltransferase (EC 2.7.7.33) (G1PCT)
   CTP + D-Glucose 1-phosphate + H+ ⇌ CDPglucose + Diphosphate  (cytosol)
   Genes: Bacillus_wiedmannii_BAG5X2_1__.RAST.CDS.1733

13. Isomaltose 6-alpha-D-glucanohydrolase (ISOMALT), EC 3.2.1.10
   H2O + Isomaltose, Brachiose → 2 D-glucose  (cytosol)
   Genes: Bacillus_wiedmannii_BAG5X2_1__.RAST.CDS.960

14. maltose-6-phosphate hydrolase (MALT6PH), EC 3.2.1.122
   H2O + Maltose 6-phosphate → D-Glucose 6-phosphate + D-glucose  (cytosol)

15. Maltodextrin glucosidase (maltoheptaose) (MLTG5), EC 3.2.1.1
   H2O + maltoheptaose → D-glucose + Maltohexaose  (cytosol)
   Genes: Bacillus_wiedmannii_BAG5X2_1__.RAST.CDS.960

16. Maltodextrin glucosidase (maltohexaose) (MLTG4), EC 3.2.1.1
   H2O + Maltohexaose → D-glucose + maltopentaose  (cytosol)
   Genes: Bacillus_wiedmannii_BAG5X2_1__.RAST.CDS.960

17. Maltodextrin glucosidase (maltopentaose) (MLTG3), EC 3.2.1.1
   H2O + maltopentaose → D-glucose + Maltotetraose  (cytosol)
   Genes: Bacillus_wiedmannii_BAG5X2_1__.RAST.CDS.960

18. Maltodextrin glucosidase (maltotetraose) (MLTG2), EC 3.2.1.1
   H2O + Maltotetraose → D-glucose + maltotriose  (cytosol)
   Genes: Bacillus_wiedmannii_BAG5X2_1__.RAST.CDS.960

19. Maltodextrin Glucosidase (Maltotriose) (MLTG1), EC 3.2.1.20
   H2O + maltotriose → D-glucose + Maltose  (cytosol)
   Genes: Bacillus_wiedmannii_BAG5X2_1__.RAST.CDS.960

20. 4-alpha-D-glucosyltransferase (dephosphorylating), irreversible (G1PGTi), EC 2.7.7.33
   Maltose + 2 phosphate → 2 D-Glucose 1-phosphate + H2O  (cytosol)

21. Alpha-Glucosidase (MALT), EC 3.2.1.20
   H2O + Maltose → 2 D-glucose  (cytosol)
   Genes: Bacillus_wiedmannii_BAG5X2_1__.RAST.CDS.960 or Bacillus_wiedmannii_BAG5X2_1__.RAST.CDS.4843

22. maltose O-acetyltransferase (MALTATr), EC 2.3.1.79
   Acetyl-CoA + Maltose ⇌ Acetyl-maltose + CoA  (cytosol)
   Genes: Bacillus_wiedmannii_BAG5X2_1__.RAST.CDS.234 or Bacillus_wiedmannii_BAG5X2_1__.RAST.CDS.1754

23. trehalose-6-phosphate hydrolase (TRE6PH), EC 3.2.1.93
   H2O + alpha,alpha-Trehalose 6-phosphate → D-Glucose 6-phosphate + D-glucose  (cytosol)
   Genes: Bacillus_wiedmannii_BAG5X2_1__.RAST.CDS.4643

Genes: Bacillus_wiedmannii_BAG5X2_1__.RAST.CDS.4292, Bacillus_wiedmannii_BAG5X2_1__.RAST.CDS.1223, Bacillus_wiedmannii_BAG5X2_1__.RAST.CDS.960, Bacillus_wiedmannii_BAG5X2_1__.RAST.CDS.1733, Bacillus_wiedmannii_BAG5X2_1__.RAST.CDS.10, Bacillus_wiedmannii_BAG5X2_1__.RAST.CDS.9, Bacillus_wiedmannii_BAG5X2_1__.RAST.CDS.4843, Bacillus_wiedmannii_BAG5X2_1__.RAST.CDS.234, Bacillus_wiedmannii_BAG5X2_1__.RAST.CDS.1754, Bacillus_wiedmannii_BAG5X2_1__.RAST.CDS.4643